A KEGG organism pathway
Organism: Gordonia sp. SMJS1 (Prokaryotes > Bacteria > Actinomycetota > Gordonia)
The steps and any description are KEGG's general ones. This genome's genes are matched to them by orthology.
Only part of this genome's gene assignments is listed here.

## Reactions
- 2-Oxo-3-hydroxy-4-phosphobutanoate <=> O-Phospho-4-hydroxy-L-threonine. O-Phospho-4-hydroxy-L-threonine + 2-Oxoglutarate <=> 2-Oxo-3-hydroxy-4-phosphobutanoate + L-Glutamate (R05085, EC 2.6.1.52). Catalysed by phosphoserine aminotransferase: serC (QAD21_06070).
- D-Ribose 5-phosphate + D-Glyceraldehyde 3-phosphate + L-Glutamine => Pyridoxal phosphate. D-Ribose 5-phosphate + D-Glyceraldehyde 3-phosphate + L-Glutamine <=> Pyridoxal phosphate + L-Glutamate + 3 H2O + Orthophosphate (R10089, EC 4.3.3.6). Catalysed by pyridoxal 5'-phosphate synthase pdxS subunit: pdxS (QAD21_11045); pyridoxal 5'-phosphate synthase pdxT subunit: pdxT (QAD21_11070).
- O-Phospho-4-hydroxy-L-threonine => 4-Hydroxy-L-threonine. O-Phospho-4-hydroxy-L-threonine + H2O <=> 4-Hydroxy-L-threonine + Orthophosphate (R05086, EC 4.2.3.1). Catalysed by threonine synthase: thrC (QAD21_09175).

The pathway described above: Vitamin B6 metabolism - Gordonia sp. SMJS1
KEGG pathway gos00750
Class: Metabolism > Metabolism of cofactors and vitamins

## Modules complete in this genome
- Pyridoxal phosphate biosynthesis, R5P + glyceraldehyde-3P + glutamine => pyridoxal-P (M00916)
